One subsystem of IEC1907 (opencobra/cobratoolbox), a genome-scale metabolic model of Homo sapiens: 79 reactions.
The model file names no subsystems; reactions are grouped by the subsystem or pathway that their identifiers have in BiGG, VMH, KEGG or MetaCyc, so a group may be only a fragment of its pathway.

Boundary reactions, extracellular space, leaves the system: L-dopa; 5-Methyltetrahydrofolate; Adenosylcobalamin; Biotin; Choline; Cholate; cholesterol; Fe3+; D-Glucosamine; glycocholate; (S)-lactate; D-Mannose; Nicotinate; Nicotinamide; O2; hydrogenphosphate; (R)-Pantothenate; Pyridoxamine; Pyridoxal; Pyridoxine; Riboflavin; D-glucitol; Taurine; taurocholic acid; Urea; xylitol.

Boundary reactions, extracellular space, enters the system: L-cystine.

Boundary reactions, extracellular space, both ways: Adenosine; D-alanine; L-alanine; L-argininium(1+); L-asparagine; L-aspartate(1-); Chloride; CO2; L-Carnitine; L-cysteine; Cytidine; 2-deoxyadenosine; Deoxycytidine; Deoxyguanosine; Deoxyinosine; Deoxyuridine; D-Fructose; D-Galactose; L-glutamine; L-glutamate(1-); Glycine; Guanosine; proton; H2O; Bicarbonate; L-histidine; L-isoleucine; Inosine; potassium; L-leucine; linoleate; alpha-linolenate; gamma-linolenate; L-lysinium(1+); L-methionine; Sodium; octadecenoate (n-C18:1); Ornithine; L-phenylalanine; L-proline; Putrescine; D-ribose; L-serine; Spermidine; spermine(4+); Thiamin; L-threonine; Thymidine; L-tryptophan; L-tyrosine; Uridine; L-valine.

Subsystem: Exchange/demand reaction